Cardiolipin Biosynthesis CL(15:0/15:1(11Z)/16:1(9Z)/16:1(9Z)) (PW011547)

Organism: Saccharomyces cerevisiae S288C
Source: YMDB

Proteins
Probable 1-acyl-sn-glycerol-3-phosphate acyltransferase (SLC1, YDL052C, P33333); Glycerol-3-phosphate O-acyltransferase 1 (GPT1, YBL011W, P32784); Glycerol-3-phosphate O-acyltransferase 2 (GPT2, YKR067W, P36148); Lysophospholipid acyltransferase (ALE1, YOR175C, Q08548); CDP-diacylglycerol--glycerol-3-phosphate 3-phosphatidyltransferase (PGS1, YCL004W, P25578); Phosphatidate cytidylyltransferase (CDS1, YBR029C, P38221); Cardiolipin synthase (CRD1, YDL142C, Q07560); Lipase 5 (TGL5, YOR081C, Q12043); Lipase 4 (TGL4, YKR089C, P36165); Phosphatidylglycerophosphatase GEP4, mitochondrial (GEP4, YHR100C, P38812); Taz1p (N1NWI7); Cld1p (N1P9W4); Mitochondrial distribution and morphology protein 35 (MDM35, YKL053C-A, O60200); Mitochondrial distribution and morphology protein 10 (MDM10, YAL010C, P18409); Maintenance of mitochondrial morphology protein 1 (MMM1, YLL006W, P41800); Mitochondrial distribution and morphology protein 34 (MDM34, YGL219C, P53083); Phosphatidate cytidylyltransferase, mitochondrial (TAM41, YGR046W, P53230); Protein UPS1, mitochondrial (UPS1, YLR193C, Q05776); Lysophosphatidic acid:oleoyl-CoA acyltransferase 1 (LOA1, YPR139C, Q06508); Mitochondrial distribution and morphology protein 12 (MDM12, YOL009C, Q92328)

Metabolites
Coenzyme A; Glycerol 3-phosphate; Pyrophosphate; LPA(16:0/0:0); Cytidine triphosphate; Palmityl-CoA; Dihydroxyacetone phosphate; Cytidine monophosphate; NADPH; NADP; hexadec-2-enoyl-CoA; palmitoyl-CoA; hydron; water; phosphate; PA(16:0/16:1(9Z)); CL(15:0/15:1(11Z)/16:1(9Z)/16:1(9Z)); 1-MLCL(0:0/16:0/16:0/16:0); 2-MLCL(16:0/16:0/16:0/0:0); CDP-DG(15:0/15:1(11Z)); CDP-DG(16:1(9Z)/16:1(9Z)); PA(15:0/15:1(11Z)); PGP(15:0/15:1(11Z)); PG(15:0/15:1(11Z)); Glycerone phosphate

Reactions of these enzymes among the pathway's metabolites
1. PA(15:0/15:1(11Z)) + Hydrogen Ion + Cytidine triphosphate => Pyrophosphate + CDP-DG(15:0/15:1(11Z)); enzyme: Phosphatidate cytidylyltransferase (CDS1), Phosphatidate cytidylyltransferase, mitochondrial (TAM41)
2. CDP-DG(15:0/15:1(11Z)) + Glycerol 3-phosphate => PGP(15:0/15:1(11Z)) + Hydrogen Ion + Cytidine monophosphate; enzyme: CDP-diacylglycerol--glycerol-3-phosphate 3-phosphatidyltransferase (PGS1)
3. PGP(15:0/15:1(11Z)) + Water => Phosphate + PG(15:0/15:1(11Z)); enzyme: Phosphatidylglycerophosphatase GEP4, mitochondrial (GEP4)
4. PG(15:0/15:1(11Z)) + CDP-DG(16:1(9Z)/16:1(9Z)) => Cytidine monophosphate + Hydrogen Ion + CL(15:0/15:1(11Z)/16:1(9Z)/16:1(9Z)); enzyme: Cardiolipin synthase (CRD1)
5. CL(15:0/15:1(11Z)/16:1(9Z)/16:1(9Z)) => 1-MLCL(0:0/16:0/16:0/16:0); enzyme: Cld1p (N1P9W4)
6. 2-MLCL(16:0/16:0/16:0/0:0) => CL(15:0/15:1(11Z)/16:1(9Z)/16:1(9Z)); enzyme: Taz1p (N1NWI7)